AGORA2 Clostridium sp L2 50: Aminosugar metabolism
Organism: Clostridium sp L2 50
7 reactions and 12 genes.

- N,N-diacetylchitobiose + H2O <-> 2 N-acetyl-D-glucosamine in the cytosol. Hexosaminidase (EC 3.2.1.52), encoded by 411489.7.peg.1103 or 411489.7.peg.2279.
- D-Fructose 6-phosphate + L-glutamine -> D-Glucosamine 6-phosphate + L-glutamate in the cytosol. Glutamine-Fructose-6-Phosphate Transaminase (EC 2.6.1.16), encoded by 411489.7.1222.peg or 411489.7.1225.peg or 411489.7.496.peg or 411489.7.991.peg or 411489.7.992.peg.
- N-Acetyl-D-glucosamine 1-phosphate + H+ + UTP -> Diphosphate + UDP-N-acetyl-alpha-D-glucosamine(2-) in the cytosol. UDP-N-Acetylglucosamine Diphosphorylase (EC 2.7.7.23), encoded by 411489.7.2598_4_5.peg or 411489.7.303_5_4.peg.
- UDP-N-acetyl-alpha-D-glucosamine(2-) <-> UDP-N-acetyl-D-mannosamine in the cytosol. UDP-N-acetylglucosamine 2-epimerase (EC 5.1.3.14), no gene assigned.
- UDP-N-acetyl-D-mannosamine + Undecaprenyl diphospho N-acetyl-glucosamine <-> N-Acetyl-beta-D-mannosaminyl-1,4-N-acetyl-D- glucosaminyldiphosphoundecaprenol + H+ + UDP in the cytosol. beta-1,4-N-acetylmannosaminyltransferase (EC 2.4.1.187), no gene assigned.
- UDP-N-acetyl-alpha-D-glucosamine(2-) <-> UDP-N-acetyl-D-galactosamine(2-) in the cytosol. UDP-N-Acetylglucosamine 4-Epimerase (EC 5.1.3.7), encoded by 411489.7.peg.1994 or 411489.7.peg.2086.
- Phosphoenolpyruvate + UDP-N-acetyl-alpha-D-glucosamine(2-) <-> phosphate + UDP-N-acetyl-3-O-(1-carboxyvinyl)-D-glucosamine in the cytosol. UDP-N-acetylglucosamine 1-carboxyvinyltransferase (EC 2.5.1.7), encoded by 411489.7.peg.504.